One subsystem of AGORA2 Staphylococcus aureus M0622, a genome-scale metabolic model of Staphylococcus aureus M0622, version 2.01: 33 reactions and 26 genes.

reaction | equation | compartment | EC | gene rule | PMID
(S)-2-methylbutanoyl-CoA:enzyme N6-(dihydrolipoyl)lysine S-(2-methylbutanoyl)transferase | 2-methylbutanoyl-CoA(4-) + dihydrolipoamide <=> S-(2-Methylbutanoyl)-dihydrolipoamide + CoA | cytosol | 2.3.1.168 | U33_RS11025 | -
3-methylbutanoyl-CoA:enzyme N6-(dihydrolipoyl)lysine | dihydrolipoamide + Isovaleryl-CoA <=> S-(2-Methylbutanoyl)-dihydrolipoamide + CoA | cytosol | 2.3.1.168 | U33_RS11025 | -
LPAMMBT2 | 2-Methyl-1-hydroxybutyl-TPP + lipoamide <=> S-(2-Methylbutanoyl)-dihydrolipoamide + Thiamine diphosphate | cytosol | 1.2.4.4 | U33_RS11030 and U33_RS11035 | -
Branched-chain alpha-keto acid dehydrogenase, E1 component, beta subunit (EC 1.2.4.4) | 3-methyl-2-oxobutanoate + H+ + Thiamine diphosphate => 2-Methyl-1-hydroxypropyl-TPP + CO2 | cytosol | 1.2.4.4 | U33_RS11030 and U33_RS11035 | -
LPAMMPT | 2-Methyl-1-hydroxypropyl-TPP + lipoamide <=> S-(2-Methylpropanoyl)-dihydrolipoamide + Thiamine diphosphate | cytosol | 1.2.4.4 | U33_RS11035 and U33_RS11030 | -
2-methylpropanoyl-coa[c]:enzyme N6-(dihydrolipoyl)lysine | dihydrolipoamide + isobutyryl-CoA(4-) <=> S-(2-Methylpropanoyl)-dihydrolipoamide + CoA | cytosol | 2.3.1.168 | U33_RS11025 | -
3 methyl 2 oxopentanoate decarboxylase | 3-methyl-2-oxopentanoate + H+ + Thiamine diphosphate => 2-Methyl-1-hydroxybutyl-TPP + CO2 | cytosol | 1.2.4.4 | U33_RS11030 and U33_RS11035 | -
4-methyl-2-oxopentanoate decarboxylase | 4-methyl-2-oxopentanoate + H+ + Thiamine diphosphate => 3-Methyl-1-hydroxybutyl-TPP + CO2 | cytosol | 1.2.4.4 | U33_RS11035 and U33_RS11030 | -
LPAMMBT | 3-Methyl-1-hydroxybutyl-TPP + lipoamide <=> S-(3-Methylbutanoyl)-dihydrolipoamide + Thiamine diphosphate | cytosol | 1.2.4.4 | U33_RS11035 and U33_RS11030 | -
(S)-2-Aceto-2-hydroxybutanoate pyruvate-lyase (carboxylating) | 2-Oxobutanoate + Hydroxy ethyl Thiamin diphosphate <=> (S)-2-Aceto-2-hydroxybutanoate + Thiamine diphosphate | cytosol | 2.2.1.6 | 1158690.3.1988_6.peg or 1158690.3.1989_7.peg | -
(S)-2-Aceto-2-hydroxybutanoate isomerase | (S)-2-Aceto-2-hydroxybutanoate <=> (R)-3-Hydroxy-3-methyl-2-oxopentanoate | cytosol | 1.1.1.86, 5.4.99.3 | U33_RS14030 | -
(R)-2,3-Dihydroxy-3-methylpentanoate:NADP+ oxidoreductase | (R)-2,3-Dihydroxy-3-methylpentanoate + NADP+ <=> (R)-3-Hydroxy-3-methyl-2-oxopentanoate + H+ + NADPH | cytosol | 1.1.1.86 | U33_RS14030 | -
ketol-acid reductoisomerase (2-Acetolactate) | (S)-2-Aceto-2-hydroxybutanoate + H+ + NADPH <=> (R)-2,3-Dihydroxy-3-methylpentanoate + NADP+ | cytosol | 1.1.1.86 | 1158690.3.1990.peg | -
Dihydroxy-acid dehydratase (2,3-dihydroxy-3-methylpentanoate) | (R)-2,3-Dihydroxy-3-methylpentanoate => 3-methyl-2-oxopentanoate + H2O | cytosol | 4.2.1.9 | 1158690.3.1987.peg | -
Isoleucine Transaminase | 2-Oxoglutarate + L-isoleucine <=> 3-methyl-2-oxopentanoate + L-glutamate | cytosol | 2.6.1.42 | 1158690.3.477_18.peg | -
Leucine Transaminase | 2-Oxoglutarate + L-leucine <=> 4-methyl-2-oxopentanoate + L-glutamate | cytosol | 2.6.1.42, 2.6.1.6, 2.6.1.67 | 1158690.3.477_18.peg | -
Valine Transaminase | 2-Oxoglutarate + L-valine <=> 3-methyl-2-oxobutanoate + L-glutamate | cytosol | 2.6.1.42, 2.6.1.6 | 1158690.3.477_18.peg | -
3-methyl-2-oxobutanoate synthase | 3-Carboxy-3-hydroxy-4-methylpentanoate + CoA + H+ <=> 3-methyl-2-oxobutanoate + Acetyl-CoA + H2O | cytosol | 2.3.3.13, 4.1.3.12 | 1158690.3.1991.peg | -
pyruvatethiamin diphosphate acetaldehydetransferase | H+ + Pyruvate + Thiamine diphosphate => CO2 + Hydroxy ethyl Thiamin diphosphate | cytosol | 2.2.1.6 | U33_RS04710 or (U33_RS14020 and U33_RS14025) or U33_RS14795 or (U33_RS08945 and U33_RS08950) | -
2-Acetolactate pyruvate-lyase (carboxylating) | (S)-2-Acetolactate + Thiamine diphosphate <=> Hydroxy ethyl Thiamin diphosphate + Pyruvate | cytosol | 2.2.1.6 | 1158690.3.1988_6.peg or 1158690.3.1989_7.peg | -
Lipoamide synthase | S-Acetyldihydrolipoamide + Thiamine diphosphate => Hydroxy ethyl Thiamin diphosphate + lipoamide | cytosol | 1.2.4.1 | U33_RS08950 and U33_RS08945 | -
(S)-2-methylbutanoyl-CoA:oxygen 2,3-oxidoreductase | 2 2-methylbutanoyl-CoA(4-) + O2 => 2 2-methylcrotonoyl-CoA(4-) + 2 H2O | cytosol | 1.3.8.1 | U33_RS15160 or U33_RS0102820 | -
dihydroxy-acid dehydratase (2,3-dihydroxy-3-methylbutanoate) | (R)-2,3-Dihydroxy-3-methylbutanoate => 3-methyl-2-oxobutanoate + H2O | cytosol | 4.2.1.9 | 1158690.3.1987.peg | -
3 hydroxyisobutyrate dehydrogenase | 3-hydroxy-2-methylpropanoate + NAD+ => 2-methyl-3-oxopropanoate + H+ + NADH | cytosol | 1.1.1.31 | U33_RS15465 or U33_RS04925 | -
(2R,3S)-3-methylmalate:NAD+ oxidoreductase | D-erythro-3-Methylmalate + NAD+ => 2-Oxobutanoate + CO2 + NADH | cytosol | - | 1158690.3.1992.peg | -
3-isopropylmalate dehydrogenase (EC 1.1.1.85) | 3-Carboxy-2-hydroxy-4-methylpentanoate + NAD+ <=> 3-Carboxy-4-methyl-2-oxopentanoate + H+ + NADH | cytosol | 1.1.1.85 | 1158690.3.1992.peg | -
2-Oxo-4-methyl-3-carboxypentanoate decarboxylation | 3-Carboxy-4-methyl-2-oxopentanoate + H+ => 4-methyl-2-oxopentanoate + CO2 | cytosol | 1.1.1.85 | - | -
3-isopropylmalate dehydratase | 3-Carboxy-2-hydroxy-4-methylpentanoate <=> 2-Isopropylmaleate + H2O | cytosol | 4.2.1.33 | 1158690.3.1993_15.peg or 1158690.3.1994_16.peg | -
2-isopropylmalate hydratase | 2-Isopropylmaleate + H2O <=> 3-Carboxy-3-hydroxy-4-methylpentanoate | cytosol | 4.2.1.33 | 1158690.3.1993_15.peg or 1158690.3.1994_16.peg | -
ketol-acid reductoisomerase (2,3-dihydroxy-3-methylbutanoate) | (R)-2,3-Dihydroxy-3-methylbutanoate + NADP+ <=> (S)-2-Acetolactate + H+ + NADPH | cytosol | 1.1.1.86 | 1158690.3.1990.peg | -
(S)-2-Acetolactate isomerase | (S)-2-Acetolactate <=> 2-Oxo-3-hydroxyisovalerate | cytosol | 5.4.99.3, 1.1.1.86 | 1158690.3.1990.peg | -
ketol-acid reductoisomerase (2,3-dihydroxy-3-methylbutanoate) | (R)-2,3-Dihydroxy-3-methylbutanoate + NADP+ <=> 2-Oxo-3-hydroxyisovalerate + H+ + NADPH | cytosol | 1.1.1.86 | 1158690.3.1990.peg | -
2-Methylacetyl-CoA thiolase | 2-methylacetoacetyl-CoA(4-) + CoA => Acetyl-CoA + Propanoyl-CoA | cytosol | 2.3.1.16 | U33_RS06560 or U33_RS04920 or U33_RS05515 | -

Genes: U33_RS14030, U33_RS11025, U33_RS11030, U33_RS11035, 1158690.3.1991.peg, 1158690.3.1988_6.peg, 1158690.3.1989_7.peg, U33_RS04710, U33_RS14020, U33_RS14025, U33_RS14795, U33_RS08945, U33_RS08950, U33_RS15160, U33_RS0102820, 1158690.3.1990.peg, 1158690.3.1987.peg, U33_RS15465, U33_RS04925, 1158690.3.477_18.peg, 1158690.3.1992.peg, 1158690.3.1993_15.peg, 1158690.3.1994_16.peg, U33_RS06560, U33_RS04920, U33_RS05515

Subsystem: Valine, leucine, and isoleucine metabolism